AGORA2 Enterococcus faecium 1141733: Ubiquinone and other terpenoid-quinone biosynthesis
Organism: Enterococcus faecium 1141733
19 reactions and 1 gene.

- chorismate <-> Isochorismate in the cytosol. isochorismate synthase (EC 5.4.99.6), no gene assigned. MetaNetX MNXR3070.
- 2-Oxoglutarate + H+ + Isochorismate <-> 2-Succinyl-6-hydroxy-2,4-cyclohexadiene-1-carboxylate + CO2 + Pyruvate in the cytosol. 2 succinyl 6 hydroxy 2 4 cyclohexadiene 1 carboxylate synthase (EC 4.2.99.20, 2.2.1.9), no gene assigned. MetaNetX MNXR27537.
- 2-Succinyl-6-hydroxy-2,4-cyclohexadiene-1-carboxylate -> H2O + o-Succinylbenzoate in the cytosol. O-succinylbenzoate-CoA synthase (EC 4.2.1.-), no gene assigned. MetaNetX MNXR4945.
- ATP + CoA + o-Succinylbenzoate -> AMP + Diphosphate + O-Succinylbenzoyl-CoA in the cytosol. o-succinylbenzoate-CoA ligase (EC 6.2.1.26), no gene assigned. MetaNetX MNXR4944.
- H+ + O-Succinylbenzoyl-CoA -> 1,4-Dihydroxy-2-naphthoyl-CoA + H2O in the cytosol. 1,4-dihydroxy-2-naphthoyl-CoA synthase, no gene assigned.
- 1,4-Dihydroxy-2-naphthoyl-CoA + H2O -> CoA + 1,4-Dihydroxy-2-naphthoate + H+ in the cytosol. 1,4-dihydroxy-2-naphthoyl-CoA hydrolase, no gene assigned.
- 1,4-Dihydroxy-2-naphthoate + all-trans-Octaprenyl diphosphate -> 2-Demethylmenaquinone 8 + CO2 + H+ + Diphosphate in the cytosol. 1,4-dihydroxy-2-naphthoate octaprenyltransferase, no gene assigned.
- 2-Demethylmenaquinone 8 + S-Adenosyl-L-methionine <-> S-Adenosyl-L-homocysteine + H+ + Menaquinone 8 in the cytosol. S-adenosylmethione:2-demthylmenaquinone methyltransferase (menaquinone 8), no gene assigned. MetaNetX MNXR68360.
- S-Adenosyl-L-homocysteine + Menaquinol 7 + NADP+ -> 2-Demethylmenaquinone 7 + S-Adenosyl-L-methionine + NADPH in the cytosol. S-adenosylmethione,2-demthylmenaquinone methyltransferase (menaquinone 7), no gene assigned. MetaNetX MNXR93929.
- 2-Demethylmenaquinone 7 + CO2 + NADH + Diphosphate -> 1,4-Dihydroxy-2-naphthoate + all-trans-Heptaprenyl diphosphate + NAD+ in the cytosol. 1,4-dihydroxy-2-naphthoate polyprenyltransferase (EC 2.5.1.74), no gene assigned. MetaNetX MNXR79883.
- 1,4-Dihydroxy-2-naphthoate + H+ + all-trans-Octaprenyl diphosphate -> 2-Demethylmenaquinol 8 + CO2 + Diphosphate in the cytosol. 1,4-dihydroxy-2-naphthoate octaprenyltransferase (EC 2.5.1.74), no gene assigned. MetaNetX MNXR55224.
- 2-Demethylmenaquinol 8 + S-Adenosyl-L-methionine -> S-Adenosyl-L-homocysteine + H+ + Menaquinol 8 in the cytosol. S-adenosylmethione:2-demthylmenaquinole methyltransferase (menaquinone 8) (EC 2.1.1.163), no gene assigned. MetaNetX MNXR710.
- 2-Octaprenyl-3-methyl-5-hydroxy-6-methoxy-1,4-benzoquinol + S-Adenosyl-L-methionine -> S-Adenosyl-L-homocysteine + H+ + Ubiquinol-8 in the cytosol. 3-Dimethylubiquinonol 3-methyltransferase (EC 2.1.1.64), no gene assigned. MetaNetX MNXR1632.
- 2-Octaprenyl-6-methoxy-1,4-benzoquinol + S-Adenosyl-L-methionine -> 2-Octaprenyl-3-methyl-6-methoxy- 1,4-benzoquinol + S-Adenosyl-L-homocysteine + H+ in the cytosol. 2-Octaprenyl-6-methoxy-benzoquinol methylase (EC 2.1.1.201), no gene assigned. MetaNetX MNXR69584.
- 2-Octaprenyl-3-methyl-6-methoxy- 1,4-benzoquinol + 2 ATP + 3 H2O + NAD+ -> 2-Octaprenyl-3-methyl-5-hydroxy-6-methoxy-1,4-benzoquinol + 2 ADP + 3 H+ + NADH + 2 phosphate in the cytosol. 2-Octaprenyl-3-methyl-6-methoxy-1,4-benzoquinol hydroxylase (anaerobic) (EC 1.14.13.-), no gene assigned. MetaNetX MNXR69587.
- O-Succinylbenzoyl-CoA -> CoA + 1,4-Dihydroxy-2-naphthoate in the cytosol. naphthoate synthase (EC 4.1.3.36), no gene assigned. MetaNetX MNXR3857.
- 2-Octaprenyl-6-methoxyphenol + 2 ATP + 3 H2O + NAD+ -> 2-Octaprenyl-6-methoxy-1,4-benzoquinol + 2 ADP + 3 H+ + NADH + 2 phosphate in the cytosol. 2-octaprenyl-6-methoxyphenol hydroxylase (anaerobic) (EC 1.14.13.-), no gene assigned.
- 3-Octaprenyl-4-hydroxybenzoate + H+ -> 2-Octaprenylphenol + CO2 in the cytosol. Octaprenyl-hydroxybenzoate decarboxylase (EC 4.1.1.-), encoded by 565659.3.2444_6.peg. MetaNetX MNXR3978.
- 2-Octaprenylphenol + 2 ATP + 3 H2O + NAD+ -> 2-Octaprenyl-6-hydroxyphenol + 2 ADP + 3 H+ + NADH + 2 phosphate in the cytosol. 2-Octaprenylphenol hydroxylase (anaerobic), no gene assigned. MetaNetX MNXR3981.